One subsystem of 1091045.3 (emmamglass/PATHGENN), a genome-scale metabolic model of Cutibacterium acnes subsp. defendens ATCC 11828: 3 reactions and 4 genes.
The model file names no subsystems; reactions are grouped by the subsystem or pathway that their identifiers have in BiGG, VMH, KEGG or MetaCyc, so a group may be only a fragment of its pathway.
Gene identifiers with a prefix, such as sld:T261_0279, appear to be sequence matches in KEGG and can belong to other species.

1. D-Glucuronolactone:NAD+ oxidoreductase, EC 1.2.1.3
   Glucurone + 2 H2O + NAD ⇌ D-Glucarate + NADH + 3 H+  (cytosol)
   Genes: sld:T261_0279

2. rxn07486, EC 2.7.1.69
   L-Ascorbate + Protein N-pros-phosphohistidine ⇌ L-Ascorbate 6-phosphate + Protein histidine  (cytosol)
   Genes: cacn:RN83_02720 or pad:TIIST44_06970

3. L-ascorbate 6-phosphate lactonase, EC 3.1.1.-
   H2O + L-Ascorbate 6-phosphate ⇌ 3-keto-L-gulonate-6-phosphate  (cytosol)
   Genes: hra:EI982_08170

Subsystem: Ascorbate and aldarate metabolism